KBase model GCF_000011645.1: Valine, leucine and isoleucine biosynthesis
Organism: Bacillus licheniformis DSM 13 = ATCC 14580
10 reactions and 8 genes.
The model file names no subsystems; reactions are grouped by the subsystem or pathway that their identifiers have in BiGG, VMH, KEGG or MetaCyc, so a group may be only a fragment of its pathway.

- 2-Aceto-2-hydroxybutanoate <-> (R)-3-Hydroxy-3-methyl-2-oxopentanoate in the cytosol. (S)-2-Aceto-2-hydroxybutanoate:NADP+ oxidoreductase (isomerizing) (EC 1.1.1.86, 5.4.99.3), encoded by TRNA_RS36140.
- NADP + 2,3-Dihydroxy-3-methylvalerate <-> NADPH + H+ + (R)-3-Hydroxy-3-methyl-2-oxopentanoate in the cytosol. (R)-2,3-Dihydroxy-3-methylpentanoate:NADP+ oxidoreductase (isomerizing) (EC 1.1.1.86), encoded by TRNA_RS36140.
- Pyruvate + L-Valine <-> L-Alanine + 3-Methyl-2-oxobutanoate in the cytosol. L-Valine:pyruvate aminotransferase (EC 2.6.1.66), encoded by TRNA_RS42340.
- H2O + Acetyl-CoA + 3-Methyl-2-oxobutanoate -> CoA + H+ + 2-Isopropylmalate in the cytosol. acetyl-CoA:3-methyl-2-oxobutanoate C-acetyltransferase (thioester-hydrolysing, carboxymethyl-forming) (EC 2.3.3.13, 4.1.3.12), encoded by TRNA_RS36135.
- 2-Isopropylmalate <-> H2O + 2-Isopropylmaleate in the cytosol. 2-Isopropylmalate hydro-lyase (EC 4.2.1.33), encoded by TRNA_RS36120 or TRNA_RS36125 or (TRNA_RS36120 and TRNA_RS36125).
- 3-Isopropylmalate <-> H2O + 2-Isopropylmaleate in the cytosol. 3-Isopropylmalate hydro-lyase (EC 4.2.1.33), encoded by TRNA_RS36120 or TRNA_RS36125 or (TRNA_RS36120 and TRNA_RS36125).
- NAD + 3-Isopropylmalate <-> NADH + H+ + 2-isopropyl-3-oxosuccinate in the cytosol. 3-Isopropylmalate:NAD+ oxidoreductase (EC 1.1.1.85), encoded by TRNA_RS36130.
- H2O + NAD + L-Isoleucine <-> NADH + NH3 + H+ + 3MOP in the cytosol. L-Isoleucine:NAD+ oxidoreductase(deaminating) (EC 1.4.1.9), encoded by TRNA_RS34300.
- 2,3-Dihydroxy-3-methylvalerate -> H2O + 3MOP in the cytosol. (R)-2,3-Dihydroxy-3-methylpentanoate hydro-lyase (EC 4.2.1.9), encoded by TRNA_RS33040.
- NADP + 2,3-Dihydroxy-isovalerate <-> NADPH + H+ + 2-Oxo-3-hydroxyisovalerate in the cytosol. (R)-2,3-Dihydroxy-3-methylbutanoate:NADP+ oxidoreductase (isomerizing) (EC 1.1.1.86), encoded by TRNA_RS36140.

Genes: TRNA_RS36135, TRNA_RS36140, TRNA_RS42340, TRNA_RS36120, TRNA_RS36125, TRNA_RS36130, TRNA_RS34300, TRNA_RS33040